One subsystem of AGORA2 Bacillus cereus BAG1X2 2, a genome-scale metabolic model of Bacillus cereus BAG1X2 2, version 2.01: 17 reactions and 42 genes.

reaction | equation | compartment | EC | gene rule | PMID
3-deoxy-D-arabino-heptulosonate 7-phosphate synthetase | D-Erythrose 4-phosphate + H2O + Phosphoenolpyruvate => 2-Dehydro-3-deoxy-D-arabino-heptonate 7-phosphate + phosphate | cytosol | 4.1.2.15 | unknown gene and (ICK_RS12815 or ICK_RS04110 or ICK_RS04100) and unknown gene | -
3-dehydroquinate synthase | 2-Dehydro-3-deoxy-D-arabino-heptonate 7-phosphate => 3-Dehydroquinate + phosphate | cytosol | 4.2.3.4 | ICK_RS19875 or WP_016082258.1 | -
3-dehydroquinate dehydratase, irreversible | 3-Dehydroquinate => 3-Dehydroshikimate + H2O | cytosol | 4.2.1.10 | ICK_RS06645 or WP_000735140.1 | -
3-Dehydroshikimate hydro-lyase | 3-Dehydroshikimate => Protocatechuate + H2O | cytosol | 4.2.1.118 | WP_016081986.1 | -
shikimate dehydrogenase | 3-Dehydroshikimate + H+ + NADPH <=> NADP+ + Shikimate | cytosol | 1.1.1.25 | ICK_RS05975 or WP_016080246.1 | -
shikimate kinase | ATP + Shikimate => ADP + H+ + Shikimate 5-phosphate | cytosol | 2.7.1.71 | 1053174.3.1303_1.peg | -
3-phosphoshikimate 1-carboxyvinyltransferase | Phosphoenolpyruvate + Shikimate 5-phosphate <=> 5-O-(1-Carboxyvinyl)-3-phosphoshikimate + phosphate | cytosol | 2.5.1.19 | 1053174.3.2622.peg | -
chorismate synthase | 5-O-(1-Carboxyvinyl)-3-phosphoshikimate => chorismate + phosphate | cytosol | 4.2.3.5 | 1053174.3.2619_9.peg or 1053174.3.4091_9.peg | -
chorismate mutase | chorismate => Prephenate | cytosol | 5.4.99.5 | 1053174.3.2618_10.peg or 1053174.3.817_10.peg or 1053174.3.818_10.peg or 1053174.3.819_10.peg | -
L-arogenate:2-oxoglutarate aminotransferase | L-Arogenate + Oxaloacetate <=> L-aspartate + Prephenate | cytosol | 2.6.1.57 | 1053174.3.1813_21.peg or 1053174.3.2523_21.peg or 1053174.3.2620_17_20.peg or 1053174.3.2620_17_20.peg or 1053174.3.2838_21.peg or 1053174.3.2909_21.peg or 1053174.3.3032_21.peg or 1053174.3.3062_21.peg or 1053174.3.3660_21.peg or 1053174.3.4062_16_21.peg or 1053174.3.4062_16_21.peg or 1053174.3.4089_17_20.peg or 1053174.3.4089_17_20.peg or 1053174.3.5268_21.peg or 1053174.3.5489_21.peg or 1053174.3.5827_21.peg or 1053174.3.6628_21.peg | -
prephenate dehydratase | H+ + Prephenate => CO2 + H2O + keto-phenylpyruvate | cytosol | 4.2.1.51 | 1053174.3.1102_13.peg | -
D-Phenylalanine:2-oxoglutarate aminotransferase | 2-Oxoglutarate + D-Phenylalanine <=> D-Glutamate + keto-phenylpyruvate | cytosol | - | WP_016081777.1 or WP_016079704.1 | -
Phenylalanine Transaminase | 2-Oxoglutarate + L-phenylalanine <=> L-glutamate + keto-phenylpyruvate | cytosol | 2.6.1.1, 2.6.1.42, 2.6.1.5, 2.6.1.57, 2.6.1.58, 2.6.1.9 | 1053174.3.1813_21.peg or 1053174.3.2523_21.peg or 1053174.3.2620_17_20.peg or 1053174.3.2620_17_20.peg or 1053174.3.2838_21.peg or 1053174.3.2909_21.peg or 1053174.3.3032_21.peg or 1053174.3.3062_21.peg or 1053174.3.3660_21.peg or 1053174.3.4062_16_21.peg or 1053174.3.4062_16_21.peg or 1053174.3.4089_17_20.peg or 1053174.3.4089_17_20.peg or 1053174.3.5268_21.peg or 1053174.3.5489_21.peg or 1053174.3.5827_21.peg or 1053174.3.6628_21.peg | -
Phenylpyruvate:Oxygen Oxidoreductase (Hydroxylating, Decarboxylating) | O2 + keto-phenylpyruvate => 2-Hydroxyphenylacetate + CO2 | cytosol | 1.13.11.27 | (ICK_RS26075 or WP_000810920.1) or (ICK_RS26075 or WP_000810920.1) | -
3,4-dihydroxy-L-phenylalanine:oxygen oxidoreductase (deaminating) | 2 L-dopa <=> 2 3-(4-hydroxyphenyl)pyruvate + 2 Ammonium | cytosol | - | WP_016082355.1 | -
HMR_6802 | N-methyltyraminium + S-Adenosyl-L-methionine => Hordenine + S-Adenosyl-L-homocysteine + H+ | cytosol | 2.1.1.- | ICK_RS21375 or WP_016082457.1 | -
L-Phenylalanine ammonia-lyase | L-phenylalanine <=> trans-Cinnamate + Ammonium | cytosol | - | ICK_RS09480 or WP_016080636.1 | -

Subsystem: Phenylalanine metabolism